One subsystem of AGORA2 Escherichia coli O26 H11 str CVM10030, a genome-scale metabolic model of Escherichia coli O26 H11 str CVM10030, version 2.01: 17 reactions and 25 genes.

reaction | equation | compartment | EC | gene rule | PMID
Formate Dehydrogenase | Formate + NAD+ -> CO2 + NADH | cytosol | 1.2.1.2 | BC46_RS09030 or (BC46_RS0129020 or BC46_RS0129015) or BC46_RS09035 or BC46_RS01730 or BC46_RS12570 or BC46_RS12580 or BC46_RS12575 or BC46_RS12560 | -
Glycolaldehyde dehydrogenase | glycolaldehyde + H2O + NAD+ <-> glycolate + 2 H+ + NADH | cytosol | 1.2.1.21 | BC46_RS15670 | -
Glycolate oxidase | glycolate + O2 -> glyoxylate + Hydrogen peroxide | cytosol | 1.1.3.15 | BC46_RS06105 and unknown gene | -
glyoxalate carboligase | 2 glyoxylate + H+ -> 2-Hydroxy-3-oxopropanoate + CO2 | cytosol | 4.1.1.47 | BC46_RS09180 | -
hydroxypyruvate isomerase | 3-hydroxypyruvate <-> 2-Hydroxy-3-oxopropanoate | cytosol | 5.3.1.22 | BC46_RS09185 or BC46_RS05565 | -
tartronate semialdehyde reductase irreversible | 2-Hydroxy-3-oxopropanoate + H+ + NADH -> D-glycerate + NAD+ | cytosol | - | BC46_RS09190 or BC46_RS26600 | -
tartronate semialdehyde reductase, NADP | 2-Hydroxy-3-oxopropanoate + H+ + NADPH <-> D-glycerate + NADP+ | cytosol | 1.1.1.60 | BC46_RS09190 or BC46_RS26600 | -
Glyoxylate synthase, reversible | CoA + H+ + L-malate <-> Acetyl-CoA + glyoxylate + H2O | cytosol | 2.3.3.9 | 1165952.3.3364_44.peg or 1165952.3.4274_45.peg | -
Glycolate oxidase | glycolate + Ubiquinone-8 -> glyoxylate + Ubiquinol-8 | cytosol | 1.1.3.15 | BC46_RS06095 and BC46_RS06105 and BC46_RS06100 | -
Glycolate oxidase | glycolate + Menaquinone 8 -> glyoxylate + Menaquinol 8 | cytosol | 1.1.3.15 | BC46_RS06100 and BC46_RS06105 and BC46_RS06095 | -
Glycolate oxidase | 2-Demethylmenaquinone 8 + glycolate -> 2-Demethylmenaquinol 8 + glyoxylate | cytosol | 1.1.3.15 | BC46_RS06100 and BC46_RS06095 and BC46_RS06105 | -
lacaldehyde reductase (S-propane-1,2-diol forming) | H+ + (S)-lactaldehyde + NADH <-> (S)-propane-1,2-diol + NAD+ | cytosol | 1.1.1.77 | BC46_RS05895 | -
Phosphoglycolate Phosphatase | 2-phosphonatoglycolate(3-) + H2O -> glycolate + phosphate | cytosol | 3.1.3.18 | BC46_RS13800 | -
(R,R)-tartrate carboxy-lyase (D-glycerate-forming), irreversible | H+ + L-tartrate -> CO2 + D-glycerate | cytosol | - | BC46_RS11980 and BC46_RS11980 | -
L(+)-tartrate dehydratase | L-tartrate -> H2O + Oxaloacetate | cytosol | 4.2.1.32 | BC46_RS26900 or BC46_RS26905 | -
tartrate dehydrogenase | NAD+ + L-tartrate <-> H+ + NADH + Oxaloglycolate | cytosol | 1.1.1.93 | BC46_RS11980 and BC46_RS11980 | -
meso-Tartaric acid:NAD+ oxidoreductase | NAD+ + meso-Tartrate <-> H+ + NADH + Oxaloglycolate | cytosol | 1.1.1.93 | BC46_RS11980 and BC46_RS11980 | -

Subsystem: Glyoxylate and dicarboxylate metabolism